Cardiolipin Biosynthesis CL(15:0/17:0/i-20:0/24:0) (SMP0205100)

Organism: Homo sapiens
Category: Metabolic

Description:
Cardiolipin (CL) is an important component of the inner mitochondrial membrane where it constitutes about 20% of the total lipid composition. It is essential for the optimal function of numerous enzymes that are involved in mitochondrial energy metabolism (Wikipedia). Cardiolipin biosynthesis occurs mainly in the mitochondria, but there also exists an alternative synthesis route for CDP-diacylglycerol that takes place in the endoplasmic reticulum. This second route may supplement this pathway. All membrane-localized enzymes are coloured dark green in the image. First, dihydroxyacetone phosphate (or glycerone phosphate) from glycolysis is used by the cytosolic enzyme glycerol-3-phosphate dehydrogenase [NAD(+)] to synthesize sn-glycerol 3-phosphate. Second, the mitochondrial outer membrane enzyme glycerol-3-phosphate acyltransferase esterifies an acyl-group to the sn-1 position of sn-glycerol 3-phosphate to form 1-acyl-sn-glycerol 3-phosphate (lysophosphatidic acid or LPA). Third, the enzyme 1-acyl-sn-glycerol-3-phosphate acyltransferase converts LPA into phosphatidic acid (PA or 1,2-diacyl-sn-glycerol 3-phosphate) by esterifying an acyl-group to the sn-2 position of the glycerol backbone. PA is then transferred to the inner mitochondrial membrane to continue cardiolipin synthesis. Fourth, magnesium-dependent phosphatidate cytidylyltransferase catalyzes the conversion of PA into CDP-diacylglycerol. Fifth, CDP-diacylglycerol--glycerol-3-phosphate 3-phosphatidyltransferase synthesizes phosphatidylglycerophosphate (PGP). Sixth, phosphatidylglycerophosphatase and protein-tyrosine phosphatase dephosphorylates PGP to form phosphatidylglycerol (PG). Last, cardiolipin synthase catalyzes the synthesis of cardiolipin by transferring a phosphatidyl group from a second CDP-diacylglycerol to PG. It requires a divalent metal cation cofactor.

References:
PMID 16678169, PMID 21173190, PMID 22409430, PMID 16460752, PMID 24549054, PMID 7772607, PMID 14702039, PMID 17974005